One subsystem of Generated by homology with MetaCyc database (JunGeng/Microbiota-D3), a genome-scale metabolic model of Pseudocoprococcus catus: 4 reactions and 4 genes.

1. 2,3-bisphosphoglycerate-independent phosphoglycerate mutase;2,3-bisphosphoglycerate-dependent phosphoglycerate mutase;cofactor-independent phosphoglycerate mutase, EC 5.4.2.12
   2-phospho-D-glycerate ⇌ 3-phospho-D-glycerate  (system)
   Genes: WP_117529228.1

2. enolase;phosphoglycerate enolase;phosphopyruvate hydratase, EC 4.2.1.11
   2-phospho-D-glycerate ⇌ phosphoenolpyruvate + H2O  (system)
   Genes: WP_117527560.1

3. ribose-5-phosphate isomerase;ribose-5-phosphate isomerase A;ribose 5-phosphate isomerase, EC 5.3.1.6
   ribose-5-phosphate ⇌ D-ribulose 5-phosphate  (system)
   Genes: WP_015513208.1

4. ribulose-phosphate 3-epimerase;ribulose phosphate 3-epimerase;pentose-5-phosphate 3-epimerase, EC 5.1.3.1
   D-ribulose 5-phosphate ⇌ D-xylulose 5-phosphate  (system)
   Genes: WP_015514709.1

Genes: WP_117529228.1, WP_117527560.1, WP_015514709.1, WP_015513208.1

Subsystem: Rubisco shunt